Phenylalanine metabolism in an organism or community that the file does not name
Subsystem of model_bm_6 (elifesciences-publications/Brugia_metabolic_network), a genome-scale metabolic model of an organism or community that the file does not name. It holds 5 reactions.
The model file names no subsystems; reactions are grouped by the subsystem or pathway that their identifiers have in BiGG, VMH, KEGG or MetaCyc, so a group may be only a fragment of its pathway.

reaction | equation | compartment | EC | gene rule | PMID
L-Phenylalanine:2-oxoglutarate aminotransferase | 2-Oxoglutarate + L-Phenylalanine <-> L-Glutamate + Phenylpyruvate | cytosol | - | - | -
Phenylpyruvate keto-enol-isomerase | Phenylpyruvate <-> 2-Hydroxy-3-phenylpropenoate | cytosol | - | - | -
L-Phenylalanine:2-oxoglutarate aminotransferase | 2-Oxoglutarate + L-Phenylalanine <-> L-Glutamate + Phenylpyruvate | compartment w | - | - | -
succinyl-CoA:acetyl-CoA C-acyltransferase;  beta-ketoadipyl-CoA thiolase | CoA + 3-Oxoadipyl-CoA -> Acetyl-CoA + Succinyl-CoA | cytosol | - | - | -
(3S)-3-hydroxyacyl-CoA hydro-lyase | H2O + 5-Carboxy-2-pentenoyl-CoA -> (3S)-3-Hydroxyadipyl-CoA | cytosol | - | - | -